formate to nitrite electron transfer in Brevundimonas naejangsanensis
Subsystem of Brevundimonas-naejangsanensis (paromita98/RECONSTRUCTION-OF-GENOME-SCALE-METABOLIC-MODEL), a genome-scale metabolic model of Brevundimonas naejangsanensis. It holds 4 reactions and 1 gene.

1. Ubiquinol:ferricytochrome-c oxidoreductase, EC 7.1.1.8, 1.10.2.2
   2 Cytochrome c3+ + QH2 → 2 H+ + 2 Cytochrome c2+ + Q  (cytosol)
   Genes: NZ_CP032707_1_124634_123423

2. cytochrome-c reductase (menaquinol 7: 3 protons), EC 7.1.1.8, 1.10.2.2
   H+ [cytosol] + 2 Cytochrome c3+ [cytosol] + mql7 [cytosol] ⇌ 2 Cytochrome c2+ [cytosol] + 3 H+ [extracellular space] + Menaquinone 7 [cytosol]
   Genes: NZ_CP032707_1_124634_123423

3. ubiquinol---cytochrome-c reductase, EC 7.1.1.8, 1.10.2.2
   2 Cytochrome c3+ [extracellular space] + Ubiquinol-8 [extracellular space] → 2 H+ [cytosol] + 2 Cytochrome c2+ [extracellular space] + Ubiquinone-8 [extracellular space]
   Genes: NZ_CP032707_1_124634_123423

4. cytochrome-c reductase (ubiquinol8: 4 protons translocated), EC 7.1.1.8, 1.10.2.2
   2 Cytochrome c3+ [cytosol] + Ubiquinol-8 [cytosol] → 2 Cytochrome c2+ [cytosol] + 2 H+ [extracellular space] + Ubiquinone-8 [cytosol]
   Genes: NZ_CP032707_1_124634_123423